One subsystem of Path2Models BMID000000142177, a genome-scale metabolic model of Listeria monocytogenes SLCC2378: 2 reactions and 2 genes.
The model assigns no subsystems; reactions are grouped by the KEGG pathway of their KEGG reaction, so a group may be only a fragment of its pathway. Arrows are two-way because the pipeline did not curate directions.

1. Phosphonoacetate phosphonohydrolase, EC 3.11.1.2
   H2O + hydrogen phosphonatoacetate(2-) <=> H(+) + acetate + phosphate  (intracellular)
   Genes: LMOSLCC2378_0383

2. acetyl-CoA:demethylphosphinothricin N-acetyltransferase, EC 2.3.1.-
   H(+) + CoA + N-acetyl demethylphosphinothricin <=> acetyl-CoA(4-) + demethyl-phosphinothricin  (intracellular)
   Genes: LMOSLCC2378_1416

Genes: LMOSLCC2378_0383, LMOSLCC2378_1416

Subsystem: Phosphonate and phosphinate metabolism